Organism: Saccharomyces cerevisiae
Category: Metabolic

Description
The biosynthesis of cardiolipin (CL) begins in the endoplasmic reticulum. Glycerone phosphate interacts with an NADPH resulting in the release of NADP and glycerol 3-phosphate. Glycerol 3-phosphate reacts with glycerol-3-phosphate O-acyltransferase resulting in the release of 1-acyl-sn-glycerol 3-phosphate (lysophosphatidic acid or LysoPA). The resulting compound reacts with an acyl-CoA via lysophosphatidate acyltransferase, resulting in the release of a phosphatidic acid (PA or 1,2-diacyl-sn-glycerol 3-phosphate). Phosphatidic acid is transported to the mitochondrial outer membrane. Once in, it gets transported into the mitochondrial inner membrane. The phosphatidic acid reacts with cytidine triphosphate through a phosphatidate cytidyltransferase resulting in the release of a CDP-diacylglycerol (CDP-DG). The resulting compound reacts with a glycerol 3-phosphate through a CDP-diacylglycerol-glycerol-3-phosphate 3-phosphatidyltransferase resulting in the release of cytidine monophosphate and phosphatidylglycerophosphate (PGP). PGP reacts with phosphatidylglycerophosphatase GEP4 resulting in the release of phosphatidylglycerol (PG). PG reacts with a CDP-DG through a cardiolipin synthase resulting in the release of CL and cytidine monophosphate. Cardiolipin remodelling begins with the removal of an acyl chain to form 1-monolysocardiolipin (1-MLCL) via the lipase Cld1p. This is followed by the enzyme Taz1p transferring an acyl chain from a phospholipid (e.g. phosphatidylcholine) to reform cardiolipin.

Reactions
1. Hydrogen Ion + Glycerone phosphate + NADPH => NADP + Glycerol 3-phosphate
2. (2E)-Hexadecenoyl-CoA + Glycerol 3-phosphate => Coenzyme A + 1-palmitoylglycerol 3-phosphate; enzyme: Glycerol-3-phosphate O-acyltransferase (GPT2, SCT1)
3. Palmityl-CoA + 1-palmitoylglycerol 3-phosphate => Coenzyme A + PA(14:1(9Z)/16:0); enzyme: oleoyl-CoA: lysophosphatidate acyltransferase (LOA1, ALE1, TGL4, SLC1, TGL5)
4. Transport: PA(14:1(9Z)/16:0) [Mitochondrial Outer Membrane] => PA(14:1(9Z)/16:0) [Inner Membrane]; transporter: Ups1/Mdm35p heterodimer (UPS1, MDM35)
5. Transport: PA(14:1(9Z)/16:0) [Endoplasmic Reticulum] => PA(14:1(9Z)/16:0) [Mitochondrial Outer Membrane]; transporter: ERMES COMPLEX (MMM1, MDM12, MDM10, MDM34)
6. Cytidine triphosphate + Hydrogen Ion + PA(14:1(9Z)/16:0) => Pyrophosphate + CDP-DG(14:1(9Z)/16:0); enzyme: Phosphatidate cytidylyltransferase (CDS1, TAM41); EC 2.7.7.41
7. CDP-DG(14:1(9Z)/16:0) + Glycerol 3-phosphate => Cytidine monophosphate + PGP(14:1(9Z)/16:0) + Hydrogen Ion; enzyme: CDP-diacylglycerol--glycerol-3-phosphate 3-phosphatidyltransferase (PGS1); EC 2.7.8.5
8. Water + PGP(14:1(9Z)/16:0) => PG(14:1(9Z)/16:0) + Phosphate; enzyme: Phosphatidylglycerophosphatase GEP4, mitochondrial (GEP4); EC 3.1.3.27
9. PG(14:1(9Z)/16:0) + CDP-DG(16:0/16:0) => Cytidine monophosphate + Hydrogen Ion + CL(14:1(9Z)/16:0/16:0/22:1(11Z)); enzyme: Cardiolipin synthase (CMP-forming) (CRD1); EC 2.7.8.41
10. CL(14:1(9Z)/16:0/16:0/22:1(11Z)) => CL(14:1(9Z)/16:0/16:0/22:1(11Z)) (the change is not specified)
11. CL(14:1(9Z)/16:0/16:0/22:1(11Z)) => 1-MLCL(0:0/14:1(9Z)/16:0/16:0); enzyme: lipase Cldp1 (CENPK1137D_3078)
12. 1-MLCL(0:0/14:1(9Z)/16:0/16:0) => 2-MLCL(14:1(9Z)/16:0/16:0/0:0)
13. 2-MLCL(14:1(9Z)/16:0/16:0/0:0) => 2-MLCL(14:1(9Z)/16:0/16:0/0:0) (the change is not specified)
14. 2-MLCL(14:1(9Z)/16:0/16:0/0:0) => CL(14:1(9Z)/16:0/16:0/22:1(11Z)); enzyme: transacylase Taz1p (CENPK1137D_1833)

Proteins
Glycerol-3-phosphate O-acyltransferase 2 (GPT2, P36148); Glycerol-3-phosphate O-acyltransferase 1 (SCT1, P32784); acyl-CoA:lyso-phospholipid acyltransferase (ALE1, Q08548); Probable 1-acyl-sn-glycerol-3-phosphate acyltransferase (SLC1, P33333); Lipase 4 (TGL4, P36165); Lysophosphatidic acid:oleoyl-CoA acyltransferase 1 (LOA1, Q06508); Lipase 5 (TGL5, Q12043); CDP-diacylglycerol--glycerol-3-phosphate 3-phosphatidyltransferase (PGS1, P25578); Phosphatidate cytidylyltransferase, mitochondrial (TAM41, P53230); Phosphatidylglycerophosphatase GEP4, mitochondrial (GEP4, P38812); Protein UPS1, mitochondrial (UPS1, Q05776); Mitochondrial distribution and morphology protein 34 (MDM34, P53083); Phosphatidate cytidylyltransferase (CDS1, P38221); Mitochondrial distribution and morphology protein 35 (MDM35, O60200); Maintenance of mitochondrial morphology protein 1 (MMM1, P41800); Mitochondrial distribution and morphology protein 10 (MDM10, P18409); Mitochondrial distribution and morphology protein 12 (MDM12, Q92328); Cardiolipin synthase (CMP-forming) (CRD1, Q07560); lipase Cldp1 (CENPK1137D_3078, N1P9W4); transacylase Taz1p (CENPK1137D_1833, N1NWI7)

Metabolites
(2E)-Hexadecenoyl-CoA; 1-MLCL(0:0/14:1(9Z)/16:0/16:0); 1-palmitoylglycerol 3-phosphate; 2-MLCL(14:1(9Z)/16:0/16:0/0:0); CDP-DG(14:1(9Z)/16:0); CDP-DG(16:0/16:0); CL(14:1(9Z)/16:0/16:0/22:1(11Z)); Coenzyme A; Cytidine monophosphate; Cytidine triphosphate; Glycerol 3-phosphate; Glycerone phosphate; Hydrogen Ion; NADP; NADPH; PA(14:1(9Z)/16:0); PG(14:1(9Z)/16:0); PGP(14:1(9Z)/16:0); Palmityl-CoA; Phosphate; Pyrophosphate; Water

Pathway: Cardiolipin Biosynthesis CL(14:1(9Z)/16:0/16:0/22:1(11Z)) (SMP0010141, PW010999)